One subsystem of Lactobacillus paracasei subsp. paracasei JCM 8130 (Tjmoutinho/Lactobacillus), a genome-scale metabolic model of Lacticaseibacillus paracasei subsp. paracasei ATCC 25302 = DSM 5622 = JCM 8130: 18 reactions and 22 genes.
The model file names no subsystems; reactions are grouped by the subsystem or pathway that their identifiers have in BiGG, VMH, KEGG or MetaCyc, so a group may be only a fragment of its pathway.

- NAD + beta-D-Glucose ⇌ NADH + H+ + Gluconolactone in the cytosol. beta-D-Glucose:NAD+ 1-oxoreductase (EC 1.1.1.118, 1.1.1.47), encoded by 1226298_._3_._peg_._2204 or 1226298_._3_._peg_._2204.
- NADP + beta-D-Glucose ⇌ NADPH + H+ + Gluconolactone in the cytosol. beta-D-Glucose:NADP+ 1-oxoreductase (EC 1.1.1.119, 1.1.1.47), encoded by 1226298_._3_._peg_._2204 or 1226298_._3_._peg_._2204.
- ATP + D-Ribose ⇌ ADP + H+ + ribose-5-phosphate in the cytosol. ATP:D-ribose 5-phosphotransferase (EC 2.7.1.15), encoded by 1226298_._3_._peg_._329.
- ATP + ribose-5-phosphate ⇌ AMP + H+ + PRPP in the cytosol. ATP:D-ribose-5-phosphate diphosphotransferase (EC 2.7.6.1), encoded by 1226298_._3_._peg_._2644 or 1226298_._3_._peg_._2951.
- Ribose 1-phosphate ⇌ ribose-5-phosphate in the cytosol. D-Ribose 1,5-phosphomutase (EC 5.4.2.2, 5.4.2.7), encoded by 1226298_._3_._peg_._274 or 1226298_._3_._peg_._956.
- ATP + 2-keto-3-deoxygluconate ⇌ ADP + H+ + 2-Keto-3-deoxy-6-phosphogluconate in the cytosol. ATP:2-dehydro-3-deoxy-D-gluconate 6-phosphotransferase (EC 2.7.1.178, 2.7.1.45), encoded by 1226298_._3_._peg_._320 or 1226298_._3_._peg_._637.
- 2-Keto-3-deoxy-6-phosphogluconate ⇌ Pyruvate + Glyceraldehyde3-phosphate in the cytosol. 2-dehydro-3-deoxy-D-gluconate-6-phosphate D-glyceraldehyde-3-phosphate-lyase (EC 4.1.2.-, 4.1.2.14), encoded by 1226298_._3_._peg_._2765 or 1226298_._3_._peg_._2766.
- Glyceraldehyde3-phosphate + Sedoheptulose7-phosphate ⇌ D-fructose-6-phosphate + D-Erythrose4-phosphate in the cytosol. sedoheptulose-7-phosphate:D-glyceraldehyde-3-phosphate glyceronetransferase (EC 2.2.1.2), encoded by 1226298_._3_._peg_._2796.
- deoxyribose-5-phosphate ⇌ Acetaldehyde + Glyceraldehyde3-phosphate in the cytosol. 2-deoxy-D-ribose-5-phosphate acetaldehyde-lyase (D-glyceraldehyde-3-phosphate-forming) (EC 4.1.2.4), encoded by 1226298_._3_._peg_._273 or 1226298_._3_._peg_._9.
- ATP + Glycerate ⇌ ADP + H+ + 2-Phospho-D-glycerate in the cytosol. ATP:(R)-glycerate 2-phosphotransferase (EC 2.7.1.-, 2.7.1.165, 2.7.1.31), encoded by 1226298_._3_._peg_._558.
- deoxyribose-1-phosphate ⇌ deoxyribose-5-phosphate in the cytosol. 2-Deoxy-D-ribose 1-phosphate 1,5-phosphomutase (EC 5.4.2.7), encoded by 1226298_._3_._peg_._274.
- ADP + H+ + deoxyribose-5-phosphate ⇌ ATP + Thyminose in the cytosol. Deoxyribokinase (EC 2.7.1.15), encoded by 1226298_._3_._peg_._329.
- ATP + GLCN ⇌ ADP + H+ + 6-Phospho-D-gluconate in the cytosol. ATP:D-Gluconate 6-phosphotransferase (EC 2.7.1.12), encoded by 1226298_._3_._peg_._240 or 1226298_._3_._peg_._240.
- NADP + 6-Phospho-D-gluconate → NADPH + CO2 + D-Ribulose5-phosphate in the cytosol. 6-Phospho-D-gluconate:NADP+ 2-oxidoreductase (decarboxylating) (EC 1.1.1.351, 1.1.1.44), encoded by 1226298_._3_._peg_._1662 or 1226298_._3_._peg_._239.
- D-Ribulose5-phosphate ⇌ D-Xylulose5-phosphate in the cytosol. D-Ribulose-5-phosphate 3-epimerase (EC 5.1.3.1), encoded by 1226298_._3_._peg_._1603 or 1226298_._3_._peg_._2485.
- Phosphate + D-Xylulose5-phosphate → H2O + Glyceraldehyde3-phosphate + Acetylphosphate in the cytosol. D-Xylulose 5-phosphate D-glyceraldehyde-3-phosphate-lyase (adding phosphate; acetyl-phosphate-forming) (EC 4.1.2.22, 4.1.2.9), encoded by 1226298_._3_._peg_._183.
- NADP + beta-D-Glucose 6-phosphate ⇌ NADPH + H+ + 6-phospho-D-glucono-1-5-lactone in the cytosol. beta-D-Glucose-6-phosphate:NADP+ 1-oxoreductase (EC 1.1.1.49), encoded by 1226298_._3_._peg_._729.
- H2O + 6-phospho-D-glucono-1-5-lactone → H+ + 6-Phospho-D-gluconate in the cytosol. 6-Phospho-D-glucono-1,5-lactone lactonohydrolase (EC 3.1.1.31), encoded by 1226298_._3_._peg_._877.

Subsystem: Pentose phosphate pathway